SRR9220051.asm1 (Gibbons-Lab/2021_microbiome_course_data): Glycerolipid metabolism
Organism: an organism or community that the file does not name
3 reactions and 10 genes.
The model file names no subsystems; reactions are grouped by the subsystem or pathway that their identifiers have in BiGG, VMH, KEGG or MetaCyc, so a group may be only a fragment of its pathway.

1. Alcohol dehydrogenase  glycerol  NADP, EC 1.1.1.2, 1.1.1.21, 1.1.1.372, 1.1.1.72
   D-Glyceraldehyde + H+ + NADPH ⇌ Glycerol + NADP+  (cytosol)
   Genes: k141_105_80 or k141_114_14 or k141_125_24 or k141_184_5 or k141_208_28 or k141_227_11
   Rhea 23592, 23593; KEGG R01041; MetaNetX MNXR95711

2. Dihydroxyacetone kinase, EC 2.7.1.29
   ATP + Dihydroxyacetone → ADP + Dihydroxyacetone phosphate + H+  (cytosol)
   Genes: k141_75_1 or k141_90_16
   Rhea 15773, 15774; KEGG R01011; MetaNetX MNXR97361

3. D-Glyceraldehyde dehydrogenase, EC 1.2.1.3
   D-Glyceraldehyde + H2O + NAD+ → (R)-Glycerate + 2 H+ + NADH  (cytosol)
   Genes: k141_227_13 or k141_260_51
   Rhea 30783, 30784; KEGG R01752; MetaNetX MNXR100310